Lactobacillus gasseri K7 (Tjmoutinho/Lactobacillus): Pyrimidine metabolism
Organism: Lactobacillus paragasseri K7
36 reactions and 34 genes.
The model file names no subsystems; reactions are grouped by the subsystem or pathway that their identifiers have in BiGG, VMH, KEGG or MetaCyc, so a group may be only a fragment of its pathway.

1. ATP:CMP phosphotransferase (rxn00364_c), EC 2.7.4.14, 2.7.4.25
   ATP + CMP + H+ ⇌ ADP + CDP  (cytosol)
   Genes: 1334627_._3_._peg_._686

2. 2'-Deoxycytidine diphosphate:oxidized-thioredoxin 2'-oxidoreductase (rxn06076_c), EC 1.17.4.1
   CDP + trdrd → H2O + dCDP + trdox  (cytosol)
   Genes: (1334627_._3_._peg_._1650 or 1334627_._3_._peg_._740) and 1334627_._3_._peg_._1649 and 1334627_._3_._peg_._1651

3. ATP:dCMP phosphotransferase (rxn01219_c), EC 2.7.4.14, 2.7.4.25
   ATP + H+ + dCMP ⇌ ADP + dCDP  (cytosol)
   Genes: 1334627_._3_._peg_._686

4. NADPH:oxidized-thioredoxin oxidoreductase (rxn05289_c), EC 1.6.4.5, 1.8.1.9
   NADPH + H+ + trdox ⇌ NADP + trdrd  (cytosol)
   Genes: 1334627_._3_._peg_._1900 or 1334627_._3_._peg_._237

5. 2'-Deoxyuridine 5'-triphosphate:oxydized-thioredoxin 2'-oxidoreductase (rxn05235_c), EC 1.17.4.2
   CTP + trdrd → H2O + dCTP + trdox  (cytosol)
   Genes: 1334627_._3_._peg_._114

6. 2'-Deoxyuridine 5'-triphosphate:oxydized-thioredoxin 2'-oxidoreductase (rxn05236_c), EC 1.17.4.2
   UTP + trdrd → H2O + dUTP + trdox  (cytosol)
   Genes: 1334627_._3_._peg_._114

7. dUTP nucleotidohydrolase (rxn01519_c), EC 3.6.1.19, 3.6.1.23
   H2O + dUTP → PPi + 2 H+ + dUMP  (cytosol)
   Genes: 1334627_._3_._peg_._961

8. ATP:deoxyuridine 5'-phosphotransferase (rxn01518_c), EC 2.7.1.21
   ATP + Deoxyuridine ⇌ ADP + H+ + dUMP  (cytosol)
   Genes: 1334627_._3_._peg_._934

9. ATP:dUMP phosphotransferase (rxn01517_c), EC 2.7.4.4, 2.7.4.9
   ATP + H+ + dUMP ⇌ ADP + dUDP  (cytosol)
   Genes: 1334627_._3_._peg_._586

10. 5,10-Methylenetetrahydrofolate:dUMP C-methyltransferase (rxn01520_c), EC 2.1.1.45
   5-10-Methylenetetrahydrofolate + dUMP → dTMP + Dihydrofolate  (cytosol)
   Genes: 1334627_._3_._peg_._513

11. ATP:thymidine 5'-phosphotransferase (rxn01143_c), EC 2.7.1.21
   ATP + Thymidine ⇌ ADP + H+ + dTMP  (cytosol)
   Genes: 1334627_._3_._peg_._934

12. ATP:dTMP phosphotransferase (rxn01513_c), EC 2.7.4.12, 2.7.4.13, 2.7.4.9
   ATP + H+ + dTMP ⇌ ADP + dTDP  (cytosol)
   Genes: 1334627_._3_._peg_._1742

13. 2'-Deoxyuridine 5'-diphosphate:oxidized-thioredoxin 2'-oxidoreductase (rxn06075_c), EC 1.17.4.1
   UDP + trdrd → H2O + dUDP + trdox  (cytosol)
   Genes: (1334627_._3_._peg_._1650 or 1334627_._3_._peg_._740) and 1334627_._3_._peg_._1649 and 1334627_._3_._peg_._1651

14. dCMP aminohydrolase (rxn01217_c), EC 3.5.4.12
   H2O + H+ + dCMP → NH3 + dUMP  (cytosol)
   Genes: 1334627_._3_._peg_._47

15. Orotidine-5'-phosphate:diphosphate phospho-alpha-D-ribosyl-transferase (rxn01362_c), EC 2.4.2.10
   PRPP + Orotate → PPi + H+ + Orotidylic acid  (cytosol)
   Genes: 1334627_._3_._peg_._1126

16. orotidine-5'-phosphate carboxy-lyase (UMP-forming) (rxn00710_c), EC 4.1.1.23
   H+ + Orotidylic acid → CO2 + UMP  (cytosol)
   Genes: 1334627_._3_._peg_._1125

17. GTP:uridine 5'-phosphotransferase (rxn00713_c), EC 2.7.1.48
   GTP + Uridine ⇌ GDP + H+ + UMP  (cytosol)
   Genes: 1334627_._3_._peg_._429

18. ATP:UMP phosphotransferase (rxn00119_c), EC 2.7.4.14, 2.7.4.22, 2.7.4.4
   ATP + H+ + UMP ⇌ ADP + UDP  (cytosol)
   Genes: 1334627_._3_._peg_._984 or 1334627_._3_._peg_._586

19. ATP:uridine 5'-phosphotransferase (rxn00709_c), EC 2.7.1.48
   ATP + Uridine ⇌ ADP + H+ + UMP  (cytosol)
   Genes: 1334627_._3_._peg_._429

20. ITP:uridine 5'-phosphotransferase (rxn00715_c), EC 2.7.1.48
   ITP + Uridine ⇌ H+ + IDP + UMP  (cytosol)
   Genes: 1334627_._3_._peg_._429

21. ITP:cytidine 5'-phosphotransferase (rxn00707_c), EC 2.7.1.48
   ITP + Cytidine ⇌ CMP + H+ + IDP  (cytosol)
   Genes: 1334627_._3_._peg_._686

22. (S)-Dihydroorotate amidohydrolase (rxn01465_c), EC 3.5.2.3
   H2O + S-Dihydroorotate ⇌ H+ + N-Carbamoyl-L-aspartate  (cytosol)
   Genes: 1334627_._3_._peg_._1121

23. GTP:cytidine 5'-phosphotransferase (rxn00369_c), EC 2.7.1.-, 2.7.1.48
   GTP + Cytidine ⇌ GDP + CMP + H+  (cytosol)
   Genes: 1334627_._3_._peg_._429

24. 2',3'-Cyclic CMP 3'-nucleotidohydrolase (rxn02762_c), EC 3.1.4.16
   H2O + 2',3'-Cyclic CMP → H+ + 3'-CMP  (cytosol)
   Genes: 1334627_._3_._peg_._699

25. 2',3'-Cyclic UMP 3'-nucleotidohydrolase (rxn02522_c), EC 3.1.4.16
   H2O + 2',3'-Cyclic UMP → H+ + 3'-UMP  (cytosol)
   Genes: 1334627_._3_._peg_._699

26. UTP:L-glutamine amido-ligase (ADP-forming) (rxn00412_c), EC 6.3.4.2
   H2O + ATP + L-Glutamine + UTP → ADP + Phosphate + L-Glutamate + CTP + 2 H+  (cytosol)
   Genes: 1334627_._3_._peg_._23

27. UTP:ammonia ligase(ADP-forming) (rxn00410_c), EC 6.3.4.2
   ATP + NH3 + UTP ⇌ ADP + Phosphate + CTP + 2 H+  (cytosol)
   Genes: 1334627_._3_._peg_._23

28. hydrogen-carbonate:L-glutamine amido-ligase (ADP-forming, carbamate-phosphorylating) (rxn00414_c), EC 6.3.5.5
   H2O + 2 ATP + L-Glutamine + H2CO3 → 2 ADP + Phosphate + L-Glutamate + 2 H+ + Carbamoylphosphate  (cytosol)
   Genes: (1334627_._3_._peg_._1119 or 1334627_._3_._peg_._1207) and (1334627_._3_._peg_._1120 or 1334627_._3_._peg_._1208)

29. Carbamoyl-phosphate:L-aspartate carbamoyltransferase (rxn01018_c), EC 2.1.3.2
   L-Aspartate + Carbamoylphosphate → Phosphate + H+ + N-Carbamoyl-L-aspartate  (cytosol)
   Genes: 1334627_._3_._peg_._1122

30. ATP:cytidine 5'-phosphotransferase (rxn00365_c), EC 2.7.1.-, 2.7.1.213, 2.7.1.48
   ATP + Cytidine ⇌ ADP + CMP + H+  (cytosol)
   Genes: 1334627_._3_._peg_._429

31. UTP:cytidine 5'-phosphotransferase (rxn00368_c), EC 2.7.1.48
   UTP + Cytidine ⇌ UDP + CMP + H+  (cytosol)
   Genes: 1334627_._3_._peg_._429

32. Deoxycytidine aminohydrolase (rxn01800_c), EC 3.5.4.14, 3.5.4.5
   H2O + H+ + Deoxycytidine → NH3 + Deoxyuridine  (cytosol)
   Genes: 1334627_._3_._peg_._593

33. Cytidine aminohydrolase (rxn01368_c), EC 3.5.4.5
   H2O + H+ + Cytidine → NH3 + Uridine  (cytosol)
   Genes: 1334627_._3_._peg_._593

34. Uridine:phosphate alpha-D-ribosyltransferase (rxn01366_c), EC 2.4.2.2, 2.4.2.3
   Phosphate + Uridine ⇌ Uracil + Ribose 1-phosphate  (cytosol)
   Genes: 1334627_._3_._peg_._1240

35. uracil hydro-lyase (adding D-ribose 5-phosphate;pseudouridine-5'-phosphate-forming) (rxn00776_c), EC 3.2.-.-, 4.2.1.70
   Uracil + ribose-5-phosphate → H2O + Pseudouridine 5'-phosphate  (cytosol)
   Genes: 1334627_._3_._peg_._1209 and 1334627_._3_._peg_._689 and 1334627_._3_._peg_._907

36. UMP:diphosphate phospho-alpha-D-ribosyltransferase (rxn00711_c), EC 2.4.2.9
   Uracil + PRPP → PPi + H+ + UMP  (cytosol)
   Genes: (1334627_._3_._peg_._1118 or 1334627_._3_._peg_._1123) and 1334627_._3_._peg_._930

Genes: 1334627_._3_._peg_._686, 1334627_._3_._peg_._114, 1334627_._3_._peg_._1125, 1334627_._3_._peg_._47, 1334627_._3_._peg_._1126, 1334627_._3_._peg_._1121, 1334627_._3_._peg_._429, 1334627_._3_._peg_._699, 1334627_._3_._peg_._934, 1334627_._3_._peg_._1209, 1334627_._3_._peg_._689, 1334627_._3_._peg_._907, 1334627_._3_._peg_._1118, 1334627_._3_._peg_._1123, 1334627_._3_._peg_._930, 1334627_._3_._peg_._23, 1334627_._3_._peg_._1122, 1334627_._3_._peg_._1119, 1334627_._3_._peg_._1207, 1334627_._3_._peg_._1120, 1334627_._3_._peg_._1208, 1334627_._3_._peg_._1240, 1334627_._3_._peg_._586, 1334627_._3_._peg_._593, 1334627_._3_._peg_._1650, 1334627_._3_._peg_._740, 1334627_._3_._peg_._1649, 1334627_._3_._peg_._1651, 1334627_._3_._peg_._984, 1334627_._3_._peg_._961, 1334627_._3_._peg_._1742, 1334627_._3_._peg_._1900, 1334627_._3_._peg_._237, 1334627_._3_._peg_._513